AGORA2 Escherichia coli p0305293 14: Heme synthesis
Organism: Escherichia coli p0305293 14
9 reactions and 8 genes.

reaction | equation | compartment | EC | gene rule | PMID
FCLTc: Ferrochelatase, Cytosol | Fe2+ + Protoporphyrin → 2 H+ + Protoheme | cytosol | - | ECP030529314_RS04315 | -
HEMEOS: Heme O synthase | Farnesyl diphosphate + H2O + Protoheme → Heme O + Diphosphate | cytosol | 2.5.1.- | ECP030529314_RS04075 | -
G1SAT: glutamate-1-semialdehyde aminotransferase | L-Glutamate 1-semialdehyde ⇌ 5-Amino-4-oxopentanoate | cytosol | 5.4.3.8 | ECP030529314_RS02670 | -
PPBNGS: Porphobilinogen Synthase | 2 5-Amino-4-oxopentanoate → 2 H2O + H+ + Porphobilinogen | cytosol | 4.2.1.24 | ECP030529314_RS03770 | -
HMBS: Hydroxymethylbilane Synthase | H2O + 4 Porphobilinogen → Hydroxymethylbilane + 4 Ammonium | cytosol | 2.5.1.61, 4.3.1.8 | ECP030529314_RS23185 | -
UPP3S: Uroporphyrinogen-Iii Synthase | Hydroxymethylbilane → H2O + Uroporphyrinogen III | cytosol | 4.2.1.75 | ECP030529314_RS23180 | -
UPPDC1: Uroporphyrinogen Decarboxylase (Uroporphyrinogen Iii) | 4 H+ + Uroporphyrinogen III → 4 CO2 + Coproporphyrinogen III | cytosol | 4.1.1.37 | ECP030529314_RS23835 | -
CPPPGO: Coproporphyrinogen Oxidase (O2 Required) | Coproporphyrinogen III + 2 H+ + O2 → 2 CO2 + 2 H2O + Protoporphyrinogen IX | cytosol | 1.3.3.3 | ECP030529314_RS15685 | -
UPPDC2b: uroporphyrinogen decarboxylase (uroporphyrinogen I) | UroporphyrinogenI + 4 H+ → 4 CO2 + Coproporphyrinogen I | cytosol | 4.1.1.37 | ECP030529314_RS23835 | -